Purine metabolism in an organism or community that the file does not name
Subsystem of cleanWorkspace (franciscozorrilla/Chalmers-iGEM2018), a genome-scale metabolic model of an organism or community that the file does not name. It holds 74 reactions and 66 genes.

1. 3',5'-cyclic-nucleotide phosphodiesterase (r_0034), EC 3.1.4.53
   3',5'-cyclic dAMP + H2O → dAMP + H+  (system)
   Genes: KQC40822.1
   Note: Included by getModelFromHomology

2. 3',5'-cyclic-nucleotide phosphodiesterase (r_0035), EC 3.1.4.53
   3',5'-cyclic IMP + H2O → H+ + IMP  (system)
   Genes: KQC40822.1
   Note: Included by getModelFromHomology

3. 5'-nucleotidase (IMP) (r_0077), EC 3.1.3.99
   H2O + IMP → inosine + phosphate  (system)
   Genes: KQC41003.1
   Note: Included by getModelFromHomology

4. inosine phosphorylase (r_0951), EC 2.4.2.1
   inosine + phosphate ⇌ alpha-D-ribose 1-phosphate(2-) + hypoxanthine  (system)
   Genes: KQC42311.1
   Note: Included by getModelFromHomology

5. phosphopentomutase (r_0907), EC 5.4.2.2, 5.4.2.7
   alpha-D-ribose 1-phosphate(2-) ⇌ ribose-5-phosphate  (system)
   Genes: KQC41859.1 or KQC42024.1 or KQC42744.1
   Note: Included by getModelFromHomology

6. phosphoribosylpyrophosphate synthetase (r_0916), EC 2.7.6.1
   ATP + ribose-5-phosphate → AMP + H+ + PRPP  (system)
   Genes: (KQC45358.1 and KQC41193.1) or KQC41193.1 or KQC42789.1 or KQC43583.1 or KQC44414.1 or KQC45358.1
   Note: Included by getModelFromHomology

7. adenine phosphoribosyltransferase (r_0139), EC 2.4.2.7
   adenine + PRPP → AMP + diphosphate  (system)
   Genes: KQC41748.1 or KQC44563.1
   Note: Included by getModelFromHomology

8. guanine phosphoribosyltransferase (r_0527), EC 2.4.2.8
   guanine + PRPP → diphosphate + GMP  (system)
   Genes: KQC42855.1 or KQC44601.1
   Note: Included by getModelFromHomology

9. guanylate kinase (r_0528), EC 2.7.4.8
   ATP + GMP → ADP + GDP  (system)
   Genes: KQC44552.1
   Note: Included by getModelFromHomology

10. guanylate kinase (GMP:dATP) (r_0529), EC 2.7.4.8
   dATP + GMP ⇌ dADP + GDP  (system)
   Genes: KQC44552.1
   Note: Included by getModelFromHomology

11. nucleoside diphosphate kinase (r_0796), EC 2.7.4.6
   ATP + dADP → ADP + dATP  (system)
   Genes: KQC42691.1
   Note: Included by getModelFromHomology

12. hypoxanthine phosphoribosyltransferase (Hypoxanthine) (r_0562), EC 2.4.2.8
   hypoxanthine + PRPP → diphosphate + IMP  (system)
   Genes: KQC42855.1 or KQC44601.1
   Note: Included by getModelFromHomology

13. adenylosuccinate synthase (r_0153), EC 6.3.4.4
   GTP + IMP + L-aspartate → adenylo-succinate + GDP + 2 H+ + phosphate  (system)
   Genes: KQC41544.1
   Note: Included by getModelFromHomology

14. adenylosuccinate lyase (r_0152), EC 4.3.2.2
   adenylo-succinate ⇌ AMP + fumarate  (system)
   Genes: KQC42436.1
   Note: Included by getModelFromHomology

15. IMP dehydrogenase (r_0565), EC 1.1.1.205
   H2O + IMP + NAD → H+ + NADH + xanthosine-5-phosphate  (system)
   Genes: KQC41719.1 or KQC42500.1 or KQC43363.1 or KQC43364.1 or KQC44208.1 or KQC45779.1 or KQC45813.1
   Note: Included by getModelFromHomology

16. GMP synthase (r_0514), EC 6.3.5.2
   ATP + H2O + L-glutamine + xanthosine-5-phosphate → AMP + diphosphate + GMP + 2 H+ + L-glutamate  (system)
   Genes: KQC41967.1
   Note: Included by getModelFromHomology

17. inosine monophosphate cyclohydrolase (r_0570), EC 2.1.2.3, 3.5.4.10
   phosphoribosyl-formamido-carboxamide ⇌ H2O + IMP  (system)
   Genes: KQC41874.1 or KQC42155.1
   Note: Included by getModelFromHomology

18. phosphoribosylpyrophosphate amidotransferase (r_0915), EC 2.4.2.14
   H2O + L-glutamine + PRPP → 5-phosphoribosylamine + diphosphate + L-glutamate  (system)
   Genes: KQC42045.1
   Note: Included by getModelFromHomology

19. phosphoribosylglycinamidine synthetase (r_0914), EC 6.3.3.1, 6.3.4.13
   5-phosphoribosylamine + ATP + L-glycine → 5-phospho-ribosyl-glycineamide + ADP + H+ + phosphate  (system)
   Genes: KQC44079.1
   Note: Included by getModelFromHomology

20. glycinamide ribotide transformylase (r_0499), EC 2.1.2.2
   10-formyl-THF + 5-phospho-ribosyl-glycineamide → 5'-phosphoribosyl-N-formylglycineamide + H+ + THF  (system)
   Genes: KQC44593.1
   Note: Included by getModelFromHomology

21. 5'-phosphoribosylformyl glycinamidine synthetase (r_0079), EC 6.3.5.3
   5'-phosphoribosyl-N-formylglycineamide + ATP + H2O + L-glutamine → 5'-phosphoribosyl-N-formylglycineamidine + ADP + H+ + L-glutamate + phosphate  (system)
   Genes: KQC43824.1
   Note: Included by getModelFromHomology

22. phopshoribosylaminoimidazole synthetase (r_0855), EC 6.3.3.1, 6.3.4.13
   5'-phosphoribosyl-N-formylglycineamidine + ATP → 5'-phosphoribosyl-5-aminoimidazole + ADP + 2 H+ + phosphate  (system)
   Genes: KQC44079.1
   Note: Included by getModelFromHomology

23. phosphoribosylaminoimidazole-carboxylase (r_0911), EC 4.1.1.21
   5'-phosphoribosyl-5-aminoimidazole + ATP + CO2 + H2O → ADP + H+ + phosphate + phosphoribosyl-carboxy-aminoimidazole  (system)
   Genes: KQC41028.1
   Note: Included by getModelFromHomology

24. phosphoribosyl amino imidazolesuccinocarbozamide synthetase (r_0908), EC 6.3.2.6
   ATP + L-aspartate + phosphoribosyl-carboxy-aminoimidazole → 5'-phosphoribosyl-4-(N-succinocarboxamide)-5-aminoimidazole + ADP + H+ + phosphate  (system)
   Genes: KQC45764.1
   Note: Included by getModelFromHomology

25. adenylosuccinate lyase (AICAR) (r_0151), EC 4.3.2.2
   5'-phosphoribosyl-4-(N-succinocarboxamide)-5-aminoimidazole → AICAR + fumarate  (system)
   Genes: KQC42436.1
   Note: Included by getModelFromHomology

26. phosphoribosylaminoimidazolecarboxamide formyltransferase (r_0912), EC 2.1.2.3, 3.5.4.10
   10-formyl-THF + AICAR ⇌ phosphoribosyl-formamido-carboxamide + THF  (system)
   Genes: KQC41874.1 or KQC42155.1
   Note: Included by getModelFromHomology

27. guanosine phosphorylase (r_0949), EC 2.4.2.1
   guanosine + phosphate ⇌ alpha-D-ribose 1-phosphate(2-) + guanine  (system)
   Genes: KQC42311.1
   Note: Included by getModelFromHomology

28. guanine deaminase (r_0526), EC 3.5.4.3
   guanine + H+ + H2O → 9H-xanthine + ammonium  (system)
   Genes: KQC45177.1
   Note: Included by getModelFromHomology

29. 3',5'-cyclic-nucleotide phosphodiesterase (r_0036), EC 3.1.4.53
   3',5'-cyclic GMP + H2O → GMP + H+  (system)
   Genes: KQC40822.1
   Note: Included by getModelFromHomology

30. 3',5'-cyclic-nucleotide phosphodiesterase (r_0037), EC 3.1.4.53
   3',5'-cyclic CMP + H2O → CMP + H+  (system)
   Genes: KQC40822.1
   Note: Included by getModelFromHomology

31. adenine deaminase (r_0138), EC 3.5.4.2
   adenine + H+ + H2O → ammonium + hypoxanthine  (system)
   Genes: KQC41478.1
   Note: Included by getModelFromHomology

32. adenosine deaminase (r_0140), EC 3.5.4.2
   adenosine + H+ + H2O → ammonium + inosine  (system)
   Genes: KQC41478.1
   Note: Included by getModelFromHomology

33. adenosine kinase (r_0142), EC 2.7.1.20
   adenosine + ATP → ADP + AMP + H+  (system)
   Genes: KQC42879.1
   Note: Included by getModelFromHomology

34. adenosine monophosphate deaminase (r_0143), EC 3.5.4.6
   AMP + H+ + H2O → ammonium + IMP  (system)
   Genes: KQC41736.1
   Note: Included by getModelFromHomology

35. adenylate cyclase (r_0147), EC 4.6.1.1
   ATP → 3',5'-cyclic AMP + diphosphate  (system)
   Genes: KQC42978.1
   Note: Included by getModelFromHomology

36. 3',5'-cyclic-nucleotide phosphodiesterase (r_0033), EC 3.1.4.17, 3.1.4.53
   3',5'-cyclic AMP + H2O → AMP + H+  (system)
   Genes: KQC40822.1 or KQC44090.1
   Note: Included by getModelFromHomology

37. adenylate kinase (r_0148), EC 2.7.4.10, 2.7.4.3
   AMP + ATP → 2 ADP  (system)
   Genes: KQC44227.1 or KQC44757.1 or KQC45113.1
   Note: Included by getModelFromHomology

38. adenylate kinase (GTP) (r_0150), EC 2.7.4.10
   AMP + GTP ⇌ ADP + GDP  (system)
   Genes: KQC44227.1 or KQC44757.1
   Note: Included by getModelFromHomology

39. allantoinase, reaction (r_0190), EC 3.5.2.5
   allantoin + H2O ⇌ allantoate + H+  (system)
   Genes: KQC43184.1
   Note: Included by getModelFromHomology

40. allantoate amidinohydrolase (r_0189), EC 3.5.3.4
   allantoate + H2O ⇌ urea + ureidoglycolic acid  (system)
   Genes: KQC43182.1
   Note: Included by getModelFromHomology

41. ureidoglycolate hydrolase (r_1076), EC 4.3.2.3
   2 H+ + H2O + ureidoglycolic acid → 2 ammonium + CO2 + glyoxylate  (system)
   Genes: KQC43179.1
   Note: Included by getModelFromHomology

42. ATP adenylyltransferase (r_0222), EC 2.7.7.5, 2.7.7.53
   ADP + ATP + H+ → P(1),P(4)-bis(5'-adenosyl) tetraphosphate + phosphate  (system)
   Genes: KQC44486.1 or KQC45307.1
   Note: Included by getModelFromHomology

43. Ap4A hydrolase (r_0204), EC 3.6.1.29
   H2O + P(1),P(4)-bis(5'-adenosyl) tetraphosphate ⇌ 2 ADP + 2 H+  (system)
   Genes: KQC44689.1
   Note: Included by getModelFromHomology

44. ATP adenylyltransferase (r_0223), EC 2.7.7.5, 2.7.7.53
   ADP + GTP + H+ → P1-(5'-adenosyl),P4-(5'-guanosyl) tetraphosphate + phosphate  (system)
   Genes: KQC44486.1 or KQC45307.1
   Note: Included by getModelFromHomology

45. ATP adenylyltransferase (r_0224), EC 2.7.7.5, 2.7.7.53
   GDP + GTP + H+ → P(1),P(4)-bis(5'-guanosyl) tetraphosphate + phosphate  (system)
   Genes: KQC44486.1 or KQC45307.1
   Note: Included by getModelFromHomology

46. deoxyadenosine deaminase (r_0328), EC 3.5.4.2
   2'-deoxyadenosine + H+ + H2O → 2'-deoxyinosine + ammonium  (system)
   Genes: KQC41478.1
   Note: Included by getModelFromHomology

47. deoxyguanylate kinase (dGMP:ATP) (r_0330), EC 2.7.4.8
   ATP + dGMP ⇌ ADP + dGDP  (system)
   Genes: KQC44552.1
   Note: Included by getModelFromHomology

48. nucleoside diphosphate kinase (r_0798), EC 2.7.4.6
   ATP + dGDP → ADP + dGTP  (system)
   Genes: KQC42691.1
   Note: Included by getModelFromHomology

49. nucleoside diphosphatase (r_0788), EC 3.6.1.5
   ADP + H2O → AMP + H+ + phosphate  (system)
   Genes: KQC44315.1
   Note: Included by getModelFromHomology

50. nucleoside diphosphatase (r_0789), EC 3.6.1.42, 3.6.1.5
   GDP + H2O → GMP + H+ + phosphate  (system)
   Genes: KQC44275.1 or KQC44315.1
   Note: Included by getModelFromHomology

51. nucleoside diphosphatase (r_0790), EC 3.6.1.42, 3.6.1.5
   H2O + UDP → H+ + phosphate + UMP  (system)
   Genes: KQC44275.1 or KQC44315.1
   Note: Included by getModelFromHomology

52. nucleoside diphosphate kinase (r_0799), EC 2.7.4.6
   ATP + dTDP → ADP + dTTP  (system)
   Genes: KQC42691.1
   Note: Included by getModelFromHomology

53. nucleoside diphosphate kinase (r_0800), EC 2.7.4.6
   ATP + GDP → ADP + GTP  (system)
   Genes: KQC42691.1
   Note: Included by getModelFromHomology

54. nucleoside diphosphate kinase (r_0802), EC 2.7.4.6
   ATP + dIDP ⇌ ADP + dITP  (system)
   Genes: KQC42691.1
   Note: Included by getModelFromHomology

55. nucleoside diphosphate kinase (r_0803), EC 2.7.4.6
   ATP + dUDP ⇌ ADP + dUTP  (system)
   Genes: KQC42691.1
   Note: Included by getModelFromHomology

56. nucleoside triphosphatase (r_0804), EC 3.6.1.5
   GTP + H2O → GDP + H+ + phosphate  (system)
   Genes: KQC40953.1 or KQC42129.1 or KQC42629.1 or KQC44315.1 or KQC45723.1
   Note: Included by getModelFromHomology

57. nucleoside-diphosphate kinase (ATP:UDP) (r_0811), EC 2.7.4.6
   ATP + UDP → ADP + UTP  (system)
   Genes: KQC42691.1
   Note: Included by getModelFromHomology

58. nucleoside triphosphatase (r_0805), EC 3.6.1.5
   H2O + UTP → H+ + phosphate + UDP  (system)
   Genes: KQC44315.1
   Note: Included by getModelFromHomology

59. phosphoglucomutase (r_0888), EC 5.4.2.2
   D-glucose 6-phosphate ⇌ D-glucose 1-phosphate  (system)
   Genes: KQC41859.1 or KQC42744.1
   Note: Included by getModelFromHomology

60. purine-nucleoside phosphorylase (r_0943), EC 2.4.2.1, 2.4.2.28, 3.2.2.3
   nicotinamide ribose + phosphate → alpha-D-ribose 1-phosphate(2-) + H+ + nicotinamide  (system)
   Genes: KQC44600.1 and KQC42144.1 and KQC42311.1
   Note: Included by getModelFromHomology

61. pyruvate kinase (r_0962), EC 2.7.1.40
   ADP + H+ + phosphoenolpyruvate → ATP + pyruvate  (system)
   Genes: KQC40835.1 or KQC45720.1
   Note: Included by getModelFromHomology

62. ribonucleotide reductase (r_0974), EC 1.17.4.1
   ADP + TRX1 → dADP + H2O + TRX1 disulphide  (system)
   Genes: KQC42993.1 or KQC43272.1 or KQC43717.1 or KQC44384.1
   Note: Included by getModelFromHomology

63. ribonucleotide reductase (r_0978), EC 1.17.4.1
   GDP + TRX1 → dGDP + H2O + TRX1 disulphide  (system)
   Genes: KQC42993.1 or KQC43272.1 or KQC43717.1 or KQC44384.1
   Note: Included by getModelFromHomology

64. sulfate adenylyltransferase (r_1025), EC 2.7.7.4
   ATP + H+ + sulphate → 5'-adenylyl sulfate + diphosphate  (system)
   Genes: KQC42964.1
   Note: Included by getModelFromHomology

65. adenylyl-sulfate kinase (r_0154), EC 2.7.1.25
   5'-adenylyl sulfate + ATP → 3'-phospho-5'-adenylyl sulfate + ADP + H+  (system)
   Genes: KQC42630.1
   Note: Included by getModelFromHomology

66. sulfate adenylyltransferase (ADP) (r_1026), EC 2.7.7.5, 2.7.7.53
   ADP + H+ + sulphate → 5'-adenylyl sulfate + phosphate  (system)
   Genes: KQC44486.1 or KQC45307.1
   Note: Included by getModelFromHomology

67. nucleoside diphosphatase (r_0792), EC 3.6.1.5
   CDP + H2O → CMP + H+ + phosphate  (system)
   Genes: KQC44315.1
   Note: Included by getModelFromHomology

68. nucleoside diphosphatase (r_0793), EC 3.6.1.5
   H2O + IDP → H+ + IMP + phosphate  (system)
   Genes: KQC44315.1
   Note: Included by getModelFromHomology

69. nucleoside diphosphate kinase (r_0795), EC 2.7.4.6
   ATP + CDP → ADP + CTP  (system)
   Genes: KQC42691.1
   Note: Included by getModelFromHomology

70. nucleoside triphosphatase (r_0806), EC 3.6.1.5
   CTP + H2O → CDP + H+ + phosphate  (system)
   Genes: KQC44315.1
   Note: Included by getModelFromHomology

71. ribonucleotide reductase (r_0976), EC 1.17.4.1
   CDP + TRX1 → dCDP + H2O + TRX1 disulphide  (system)
   Genes: KQC42993.1 or KQC43272.1 or KQC43717.1 or KQC44384.1
   Note: Included by getModelFromHomology

72. nucleoside diphosphate kinase (r_0797), EC 2.7.4.6
   ATP + dCDP → ADP + dCTP  (system)
   Genes: KQC42691.1
   Note: Included by getModelFromHomology

73. nucleoside diphosphate kinase (r_0801), EC 2.7.4.6
   ATP + IDP → ADP + ITP  (system)
   Genes: KQC42691.1
   Note: Included by getModelFromHomology

74. nucleoside triphosphatase (r_0807), EC 3.6.1.5
   H2O + ITP → H+ + IDP + phosphate  (system)
   Genes: KQC44315.1
   Note: Included by getModelFromHomology